Pseudomonas_SEED_model (gregmedlock/psy_recon): Ascorbate and aldarate metabolism
Organism: an organism or community that the file does not name
9 reactions and 10 genes.
The model file names no subsystems; reactions are grouped by the subsystem or pathway that their identifiers have in BiGG, VMH, KEGG or MetaCyc, so a group may be only a fragment of its pathway.

reaction | equation | compartment | EC | gene rule | PMID
rxn01830_c0: L-Arabinono-1,4-lactone lactonohydrolase | H2O + L-Arabinono-1,4-lactone → H+ + L-Arabinonate | cytosol_0 | 3.1.1.15 | AAO56140.1 | -
rxn01828_c0: L-Arabinonate hydro-lyase | L-Arabinonate → H2O + 2-Dehydro-3-deoxy-L-pentonate | cytosol_0 | 4.2.1.25 | AAO57241.1 | -
rxn01633_c0: 2-Dehydro-3-deoxy-L-arabinonate hydro-lyase | 2-Dehydro-3-deoxy-L-pentonate → H2O + 2,5-Dioxopentanoate | cytosol_0 | 4.2.1.141, 4.2.1.43 | AAO54538.1 | -
rxn03887_c0: galactarate hydro lyase 5 dehydro 4 deoxy D glucarate forming | D-Mucic acid → H2O + 5-Dehydro-4-deoxy-D-glucarate | cytosol_0 | 4.2.1.42 | AAO57995.1 or (AAO58818.1 or AAO54610.1) | -
rxn01634_c0: 5-Dehydro-4-deoxy-D-glucarate hydro-lyase (decarboxylating) | H+ + 5-Dehydro-4-deoxy-D-glucarate → H2O + CO2 + 2,5-Dioxopentanoate | cytosol_0 | 4.2.1.41 | AAO57997.1 | -
rxn02122_c0: D-Glucuronolactone:NAD+ oxidoreductase | 2 H2O + NAD + Glucurone → NADH + 3 H+ + D-Glucarate | cytosol_0 | 1.2.1.3 | AAO56801.1 | -
rxn07845_c0: D-glucarate hydro-lyase | D-Glucarate → H2O + 2-Dehydro-3-deoxy-D-glucarate | cytosol_0 | 4.2.1.40 | AAO56763.1 | -
rxn01989_c0: D-Glucarate hydro-lyase | D-Glucarate → H2O + 5-Dehydro-4-deoxy-D-glucarate | cytosol_0 | 4.2.1.40 | AAO56763.1 | -
rxn07493_c0: rxn07493 | Phosphate + H+ + GDP-L-galactose ⇌ GDP + L-Galactose 1-phosphate | cytosol_0 | 2.7.7.-, 2.7.7.69 | AAO54086.1 | -